One subsystem of S1SBMLmodel (MolecularBioinformatics/NAD-GSMM), a genome-scale metabolic model of Homo sapiens: 4 reactions and 4 genes.

- L-Aspartate + ATP + L-Citrulline -> AMP + N-(L-Arginino)succinate + H + Diphosphate in the unknownCompartment1. ARGSS ATP + L-Citrulline + L-Aspartate --> AMP + Diphosphate + N-(L-Arginino)succinate (EC 6.3.4.5), encoded by ASS1.
- N-(L-Arginino)succinate <-> L-Arginine + Fumarate in the unknownCompartment1. ARGSL N-(L-Arginino)succinate --> Fumarate + L-Arginine (EC 4.3.2.1), encoded by ASL.
- L-Arginine + H2O -> L-Ornithine + Urea in the unknownCompartment1. ARGN L-Arginine + H2O --> L-Ornithine + Urea (EC 3.5.3.1), encoded by ARG1.
- L-Arginine + H2O -> L-Ornithine + Urea in the unknownCompartment2. ARGNm L-Arginine + H2O --> L-Ornithine + Urea (EC 3.5.3.1), encoded by ARG2.

Genes: ARG1, ASL, ASS1, ARG2

Subsystem: Urea Cycle